2702.456 (emmamglass/bacterialvaginosis_interactions): Selenocompound metabolism
Organism: Gardnerella vaginalis
4 reactions and 10 genes.
The model file names no subsystems; reactions are grouped by the subsystem or pathway that their identifiers have in BiGG, VMH, KEGG or MetaCyc, so a group may be only a fragment of its pathway.
Gene identifiers with a prefix, such as daa:AKL17_2636, appear to be sequence matches in KEGG and can belong to other species.

- 5-Methyltetrahydropteroyltri-L-glutamate + Selenohomocysteine <=> Tetrahydropteroyltri-L-glutamate + Selenomethionine in the cytosol. 5-methyltetrahydropteroyltri-L-glutamate:L-selenohomocysteine Se-methyltransferase (EC 2.1.1.13, 2.1.1.14), encoded by daa:AKL17_2636 or gva:HMPREF0424_0934.
- Selenite + 3 NADPH + 4 H+ <=> Selenide + 3 H2O + 3 NADP in the cytosol. Hydrogen selenide:NADP+ oxidoreductase (EC 1.8.1.-, 1.8.1.9), encoded by gvg:HMPREF0421_20118 or myv:G155_14230 or cmr:Cycma_1744.
- Methylselenic acid + 2 NADPH + 3 H+ <=> Methaneselenol + 2 H2O + 2 NADP in the cytosol. methaneselenol:NADP+ oxidoreductase (EC 1.8.1.9), encoded by gvg:HMPREF0421_20118 or myv:G155_14230 or cmr:Cycma_1744.
- Selenate + ATP <=> PPi + Adenylylselenate in the cytosol. ATP:selenate adenylyltransferase (EC 2.7.7.4), encoded by azt:TSH58p_03810 or rpe:RPE_1761 or pmob:HG718_01310 or abq:ABAZ39_06030 or pcay:FRD00_13355.